De Novo Triacylglycerol Biosynthesis TG(19:0/i-22:0/8:0) (SMP0101741, PW102781)

Organism: Mus musculus
Category: Metabolic
Propagated by homology from PW034456

Steps
1. NADH + Dihydroxyacetone phosphate + Hydrogen Ion => NAD + Glycerol 3-phosphate; catalyst: Glycerol-3-phosphate dehydrogenase [NAD(+)], cytoplasmic (Gpd1)
2. Nonadecanoyl-CoA + Glycerol 3-phosphate => Coenzyme A + LPA(19:0/0:0); catalyst: Glycerol-3-phosphate acyltransferase 1, mitochondrial (Gpam)
3. Transport: LPA(19:0/0:0) [Mitochondrial Outer Membrane] => LPA(19:0/0:0) [Endoplasmic Reticulum Membrane]
4. Isodocosanoyl-CoA + LPA(19:0/0:0) => Coenzyme A + PA(19:0/i-22:0); catalyst: 1-acyl-sn-glycerol-3-phosphate acyltransferase beta (Agpat2)
5. PA(19:0/i-22:0) + Water => DG(19:0/i-22:0/0:0) + Phosphate; catalyst: Phosphatidate phosphatase LPIN1 (Lpin1)
6. DG(19:0/i-22:0/0:0) + Octanoyl-CoA => Coenzyme A + TG(19:0/i-22:0/8:0); catalyst: Diacylglycerol O-acyltransferase 1 (Dgat1)

Linked pathways
Glycolysis via Dihydroxyacetone phosphate

Proteins
Diacylglycerol O-acyltransferase 1 (Dgat1, Q9Z2A7); Glycerol-3-phosphate acyltransferase 1, mitochondrial (Gpam, Q61586); Phosphatidate phosphatase LPIN1 (Lpin1, Q91ZP3); 1-acyl-sn-glycerol-3-phosphate acyltransferase beta (Agpat2, Q8K3K7); Glycerol-3-phosphate dehydrogenase [NAD(+)], cytoplasmic (Gpd1, P13707)

Metabolites
Coenzyme A; DG(19:0/i-22:0/0:0); Dihydroxyacetone phosphate; Glycerol 3-phosphate; Hydrogen Ion; Isodocosanoyl-CoA; LPA(19:0/0:0); NAD; NADH; Nonadecanoyl-CoA; Octanoyl-CoA; PA(19:0/i-22:0); Phosphate; TG(19:0/i-22:0/8:0); Water

Description
A triglyceride (TG, triacylglycerol, TAG, or triacylglyceride) is an ester derived from glycerol and three fatty acids. Triglycerides are the main constituents of body fat in humans and other animals, as well as vegetable fat. They are also present in the blood to enable the bidirectional transference of adipose fat and blood glucose from the liver, and are a major component of human skin oils (Wikipedia). De novo biosynthesis of triglycerides is also known as the phosphatidic acid pathway, and it is mainly associated with the liver and adipose tissue. All membrane-localized enzymes are coloured dark green in the image. First, dihydroxyacetone phosphate (or glycerone phosphate) from glycolysis is used by the cytosolic enzyme glycerol-3-phosphate dehydrogenase [NAD(+)] to synthesize sn-glycerol 3-phosphate. Second, the mitochondrial outer membrane enzyme glycerol-3-phosphate acyltransferase esterifies an acyl-group to the sn-1 position of sn-glycerol 3-phosphate to form 1-acyl-sn-glycerol 3-phosphate (lysophosphatidic acid or LPA). The next three steps are localized to the endoplasmic reticulum membrane. The enzyme 1-acyl-sn-glycerol-3-phosphate acyltransferase converts LPA into phosphatidic acid (1,2-diacyl-sn-glycerol 3-phosphate) by esterifying an acyl-group to the sn-2 position of the glycerol backbone. Next, magnesium-dependent phosphatidate phosphatase catalyzes the conversion of phosphatidic acid into diacylglycerol. Last, the enzyme diacylglycerol O-acyltransferase synthesizes triacylglycerol from diacylglycerol and a fatty acyl-CoA.

References
PMID 8944226